Fructose and mannose metabolism in Lentilactobacillus parabuchneri
Subsystem of Lactobacillus parabuchneri strain FAM23165 (Tjmoutinho/Lactobacillus), a genome-scale metabolic model of Lentilactobacillus parabuchneri. It holds 5 reactions and 7 genes.
The model file names no subsystems; reactions are grouped by the subsystem or pathway that their identifiers have in BiGG, VMH, KEGG or MetaCyc, so a group may be only a fragment of its pathway.

reaction | equation | compartment | EC | gene rule | PMID
rxn00780_c: ATP:D-glyceraldehyde 3-phosphotransferase | ATP + D-Glyceraldehyde ⇌ ADP + H+ + Glyceraldehyde3-phosphate | cytosol | 2.7.1.28 | 152331_._21_._peg_._1026 | -
rxn00634_c: D-Glucitol:NAD+ 2-oxidoreductase | NAD + Sorbitol ⇌ NADH + H+ + D-Fructose | cytosol | 1.1.1.124, 1.1.1.138, 1.1.1.14 | 152331_._21_._peg_._1160 | -
rxn00627_c: ATP:D-fructose 1-phosphotransferase | ATP + D-Fructose ⇌ ADP + H+ + D-fructose-1-phosphate | cytosol | 2.7.1.3 | 152331_._21_._peg_._1607 | -
rxn01492_c: ATP:D-fructose-1-phosphate 6-phosphotransferase | ATP + D-fructose-1-phosphate ⇌ ADP + H+ + D-fructose-1,6-bisphosphate | cytosol | 2.7.1.56 | 152331_._21_._peg_._1961 | -
rxn01621_c: L-Rhamnulose-1-phosphate lactaldehyde-lyase | L-Rhamnulose 1-phosphate ⇌ Glycerone-phosphate + L-Lactaldehyde | cytosol | 4.1.2.19 | 152331_._21_._peg_._1267 or 152331_._21_._peg_._1438 or 152331_._21_._peg_._1439 | -

Genes: 152331_._21_._peg_._1026, 152331_._21_._peg_._1961, 152331_._21_._peg_._1607, 152331_._21_._peg_._1160, 152331_._21_._peg_._1267, 152331_._21_._peg_._1438, 152331_._21_._peg_._1439